Shigella boydii CDC 3083-94_GCF_000020185.1.seed (wupeng1998/PEAR): Pyruvate metabolism
Organism: Shigella boydii
13 reactions and 19 genes.
The model file names no subsystems; reactions are grouped by the subsystem or pathway that their identifiers have in BiGG, VMH, KEGG or MetaCyc, so a group may be only a fragment of its pathway.

1. (S)-lactaldehyde:NAD+ oxidoreductase (rxn01053_c0), EC 1.2.1.-, 1.2.1.21, 1.2.1.22
   H2O + NAD + L-Lactaldehyde <-> NADH + 2 H+ + L-Lactate  (cytosol)
   Genes: WP_000183978.1 or WP_000115942.1

2. (S)-Lactate:ferricytochrome-c 2-oxidoreductase (rxn00145_c0), EC 1.1.2.3
   2 Cytochrome c3+ + L-Lactate <-> Pyruvate + 2 H+ + 2 Cytochrome c2+  (cytosol)
   Genes: WP_000586962.1

3. ATP:pyruvate,water phosphotransferase (rxn00147_c0), EC 2.7.9.2
   H2O + ATP + Pyruvate -> Phosphate + AMP + Phosphoenolpyruvate + 3 H+  (cytosol)
   Genes: WP_000069350.1

4. phosphate:oxaloacetate carboxy-lyase (adding phosphate;phosphoenolpyruvate-forming) (rxn00251_c0), EC 4.1.1.31
   Phosphate + Oxaloacetate + H+ <-> H2O + CO2 + Phosphoenolpyruvate  (cytosol)
   Genes: WP_001005586.1

5. (R)-Lactate:NAD+ oxidoreductase (rxn00500_c0), EC 1.1.1.28
   NAD + D-Lactate <-> NADH + Pyruvate + H+  (cytosol)
   Genes: WP_000762229.1 or WP_000097369.1

6. Acetyl phosphate phosphohydrolase (rxn00227_c0), EC 3.6.1.7
   H2O + Acetylphosphate -> Phosphate + Acetate + H+  (cytosol)
   Genes: WP_001107697.1 or WP_000048254.1

7. (R)-S-Lactoylglutathione hydrolase (rxn01274_c0), EC 3.1.2.6
   H2O + (R)-S-Lactoylglutathione -> GSH + H+ + D-Lactate  (cytosol)
   Genes: WP_001052720.1

8. (R)-S-Lactoylglutathione methylglyoxal-lyase (isomerizing) (rxn01834_c0), EC 4.4.1.5
   (R)-S-Lactoylglutathione <-> GSH + 2-Oxopropanal  (cytosol)
   Genes: WP_001237795.1

9. Acetyl-CoA:formate C-acetyltransferase (rxn00157_c0), EC 2.3.1.54
   Acetyl-CoA + Formate -> CoA + Pyruvate  (cytosol)
   Genes: WP_000861733.1 or WP_001292820.1 or WP_000184840.1 or WP_000209330.1

10. acetyl-CoA:glyoxylate C-acetyltransferase (thioester-hydrolysing, carboxymethyl-forming) (rxn00330_c0), EC 2.3.3.9, 4.1.3.2
   H2O + Acetyl-CoA + Glyoxalate -> CoA + H+ + L-Malate  (cytosol)
   Genes: WP_000138893.1

11. (S)-Malate:(acceptor) oxidoreductase (rxn00935_c0), EC 1.1.5.4
   FAD + H+ + L-Malate <-> Oxaloacetate + FADH2  (cytosol)
   Genes: WP_000758039.1

12. (S)-malate:NAD+ oxidoreductase (decarboxylating) (rxn00159_c0), EC 1.1.1.38, 1.1.1.39
   NAD + L-Malate -> NADH + CO2 + Pyruvate  (cytosol)
   Genes: WP_000433446.1

13. (S)-Malate:NADP+ oxidoreductase(oxaloacetate-decarboxylating) (rxn00161_c0), EC 1.1.1.40
   NADP + L-Malate -> NADPH + CO2 + Pyruvate  (cytosol)
   Genes: WP_000342652.1